One subsystem of akk_GCF_026072915.1 (Zhangjyfree/fast-mic-manuscript), a genome-scale metabolic model of an organism or community that the file does not name: 6 reactions and 3 genes.

1. ATP:nicotinamide-nucleotide adenylyltransferase, EC 2.7.7.18
   ATP + Nicotinamide ribonucleotide ⇌ PPi + NAD  (cytosol)

2. glycerone phosphate:iminosuccinate alkyltransferase (cyclizing), EC 2.5.1.72
   Iminoaspartate + Glycerone-phosphate → 2 H2O + Phosphate + Quinolinate  (cytosol)
   Genes: NZ_AP025943_1_2542

3. Nicotinate-nucleotide:pyrophosphate phosphoribosyltransferase (carboxylating), EC 2.4.2.19
   H+ + PRPP + Quinolinate → PPi + CO2 + Nicotinate ribonucleotide  (cytosol)
   Genes: NZ_AP025943_1_487

4. ATP:nicotinamide-nucleotide adenylyltransferase, EC 2.7.7.18
   ATP + Nicotinate ribonucleotide ⇌ PPi + Deamido-NAD  (cytosol)

5. deamido-NAD+:ammonia ligase (AMP-forming), EC 6.3.5.1
   NH3 + ATP + Deamido-NAD → PPi + 2 H+ + NAD + AMP  (cytosol)
   Genes: NZ_AP025943_1_707

6. Deamido-NAD+:L-glutamine amido-ligase (AMP-forming), EC 6.3.5.1
   H2O + ATP + Deamido-NAD + L-Glutamine → PPi + 2 H+ + NAD + AMP + L-Glutamate  (cytosol)
   Genes: NZ_AP025943_1_707

Genes: NZ_AP025943_1_707, NZ_AP025943_1_487, NZ_AP025943_1_2542

Subsystem: NAD de novo biosynthesis IV (anaerobic)